Organism: Homo sapiens
Category: Metabolic

Steps:
1. NADH + Dihydroxyacetone phosphate + Hydrogen Ion => NAD + Glycerol 3-phosphate; catalyst: Glycerol-3-phosphate dehydrogenase [NAD(+)], cytoplasmic (GPD1)
2. Anteisoheneicosanoyl-CoA + Glycerol 3-phosphate => Coenzyme A + LPA(a-21:0/0:0); catalyst: Glycerol-3-phosphate acyltransferase 1, mitochondrial (GPAM)
3. Isodocosanoyl-CoA + LPA(a-21:0/0:0) => Coenzyme A + PA(a-21:0/i-22:0); catalyst: 1-acyl-sn-glycerol-3-phosphate acyltransferase alpha (AGPAT1)
4. Water + PA(a-21:0/i-22:0) => DG(a-21:0/i-22:0/0:0) + Phosphate; catalyst: Phosphatidate phosphatase LPIN1 (LPIN1)
5. DG(a-21:0/i-22:0/0:0) + Lauroyl-CoA => Coenzyme A + TG(a-21:0/i-22:0/12:0); catalyst: Diacylglycerol O-acyltransferase 1 (DGAT1)

Linked pathways:
Glycolysis via Dihydroxyacetone phosphate

Proteins:
Glycerol-3-phosphate acyltransferase 1, mitochondrial (GPAM, Q9HCL2); Glycerol-3-phosphate dehydrogenase [NAD(+)], cytoplasmic (GPD1, P21695); 1-acyl-sn-glycerol-3-phosphate acyltransferase alpha (AGPAT1, Q99943); Diacylglycerol O-acyltransferase 1 (DGAT1, O75907); Phosphatidate phosphatase LPIN1 (LPIN1, Q14693)

Metabolites:
Anteisoheneicosanoyl-CoA; Coenzyme A; DG(a-21:0/i-22:0/0:0); Dihydroxyacetone phosphate; Glycerol 3-phosphate; Hydrogen Ion; Isodocosanoyl-CoA; LPA(a-21:0/0:0); Lauroyl-CoA; NAD; NADH; PA(a-21:0/i-22:0); Phosphate; TG(a-21:0/i-22:0/12:0); Water

Summary:
A triglyceride (TG, triacylglycerol, TAG, or triacylglyceride) is an ester derived from glycerol and three fatty acids. Triglycerides are the main constituents of body fat in humans and other animals, as well as vegetable fat. They are also present in the blood to enable the bidirectional transference of adipose fat and blood glucose from the liver, and are a major component of human skin oils. (Wikipedia) De novo biosynthesis of triglycerides is also known as the phosphatidic acid pathway, and it is mainly associated with the liver and adipose tissue. All membrane-localized enzymes are coloured dark green in the image. First, dihydroxyacetone phosphate (or glycerone phosphate) from glycolysis is used by the cytosolic enzyme glycerol-3-phosphate dehydrogenase [NAD(+)] to synthesize sn-glycerol 3-phosphate. Second, the mitochondrial outer membrane enzyme glycerol-3-phosphate acyltransferase esterifies an acyl-group to the sn-1 position of sn-glycerol 3-phosphate to form 1-acyl-sn-glycerol 3-phosphate (lysophosphatidic acid or LPA). The next three steps are localized to the endoplasmic reticulum membrane. The enzyme 1-acyl-sn-glycerol-3-phosphate acyltransferase converts LPA into phosphatidic acid (1,2-diacyl-sn-glycerol 3-phosphate) by esterifying an acyl-group to the sn-2 position of the glycerol backbone. Next, magnesium-dependent phosphatidate phosphatase catalyzes the conversion of phosphatidic acid into diacylglycerol. Last, the enzyme diacylglycerol O-acyltransferase synthesizes triacylglycerol from diacylglycerol and a fatty acyl-CoA.

References:
PMID 18238778, PMID 21873652, PMID 16214399, PMID 8944226, PMID 24549054, PMID 7772607, PMID 14702039, PMID 17974005

Pathway: De Novo Triacylglycerol Biosynthesis TG(a-21:0/i-22:0/12:0) (SMP0038678, PW039582)